One subsystem of mitoMAP (BondonMickael/M_xanthus-E_coli-Predation), a genome-scale metabolic model of Mus musculus: 32 reactions and 6 genes.

1. ACCOAC ATP + Acetyl-CoA + HCO3- --> ADP + Orthophosphate + Malonyl-CoA, EC 6.4.1.2
   ATP + HCO3- + Acetyl-CoA -> H + ADP + Orthophosphate + Malonyl-CoA  (cytosol)
   Genes: Acaca or Acacb or ENSG00000278540 or ENSG00000076555

2. MCOATA Malonyl-CoA + Acyl-carrier protein --> CoA + Malonyl-[acyl-carrier protein], EC 2.3.1.39
   Malonyl-CoA + acyl carrier protein <-> CoA + Malonyl-[acyl-carrier protein]  (cytosol)
   Genes: Fasn or ENSG00000169710

3. r0678 Acetyl-[acyl-carrier protein] + Malonyl-[acyl-carrier protein] --> Acetoacetyl-[acp] + CO2 + Acyl-carrier protein, EC 2.3.1.85
   H + Acetyl-ACP + Malonyl-[acyl-carrier protein] -> CO2 + acyl carrier protein + Acetoacetyl-ACP  (cytosol)
   Genes: Fasn or ENSG00000169710

4. ACOATA Acetyl-CoA + Acyl-carrier protein --> CoA + Acetyl-[acyl-carrier protein], EC 2.3.1.38
   Acetyl-CoA + acyl carrier protein -> CoA + Acetyl-ACP  (cytosol)
   Genes: Fasn or ENSG00000169710

5. r0691 (3R)-3-Hydroxybutanoyl-[acyl-carrier protein] + NADP+ --> Acetoacetyl-[acp] + NADPH + H+, EC 2.3.1.85
   NADP + (R)-3-Hydroxybutanoyl-ACP <-> H + NADPH + Acetoacetyl-ACP  (cytosol)
   Genes: Fasn or ENSG00000169710

6. r0760 Butyryl-[acp] + Malonyl-[acyl-carrier protein] --> 3-Oxohexanoyl-[acp] + CO2 + Acyl-carrier protein, EC 2.3.1.85
   H + Malonyl-[acyl-carrier protein] + Butyryl-ACP -> CO2 + acyl carrier protein + 3-Oxohexanoyl-ACP  (cytosol)
   Genes: Fasn or ENSG00000169710

7. r0761 (R)-3-Hydroxyhexanoyl-[acp] + NADP+ --> 3-Oxohexanoyl-[acp] + NADPH + H+, EC 2.3.1.85
   NADP + D-3-Hydroxyhexanoyl-ACP <-> H + NADPH + 3-Oxohexanoyl-ACP  (cytosol)
   Genes: Fasn or ENSG00000169710

8. r0764 Hexanoyl-[acp] + Malonyl-[acyl-carrier protein] --> 3-Oxooctanoyl-[acp] + CO2 + Acyl-carrier protein, EC 2.3.1.85
   H + Malonyl-[acyl-carrier protein] + Hexanoyl-ACP -> CO2 + acyl carrier protein + 3-Oxooctanoyl-ACP  (cytosol)
   Genes: Fasn or ENSG00000169710

9. r0694 (3R)-3-Hydroxyoctanoyl-[acyl-carrier protein] + NADP+ --> 3-Oxooctanoyl-[acp] + NADPH + H+, EC 2.3.1.85
   NADP + (R)-3-Hydroxyoctanoyl-ACP <-> H + NADPH + 3-Oxooctanoyl-ACP  (cytosol)
   Genes: Fasn or ENSG00000169710

10. r0766 Octanoyl-[acp] + Malonyl-[acyl-carrier protein] --> 3-Oxodecanoyl-[acp] + CO2 + Acyl-carrier protein, EC 2.3.1.85
   H + Malonyl-[acyl-carrier protein] + Octanoyl-ACP -> CO2 + acyl carrier protein + 3-Oxodecanoyl-ACP  (cytosol)
   Genes: Fasn or ENSG00000169710

11. r0692 (3R)-3-Hydroxydecanoyl-[acyl-carrier protein] + NADP+ --> 3-Oxodecanoyl-[acp] + NADPH, EC 2.3.1.85
   NADP + (R)-3-Hydroxydecanoyl-ACP <-> H + NADPH + 3-Oxodecanoyl-ACP  (cytosol)
   Genes: Fasn or ENSG00000169710

12. r0768 Decanoyl-[acp] + Malonyl-[acyl-carrier protein] --> 3-Oxododecanoyl-[acp] + CO2 + Acyl-carrier protein, EC 2.3.1.85
   H + Malonyl-[acyl-carrier protein] + Decanoyl-ACP -> CO2 + acyl carrier protein + 3-Oxododecanoyl-ACP  (cytosol)
   Genes: Fasn or ENSG00000169710

13. r0769 (R)-3-Hydroxydodecanoyl-[acp] + NADP+ --> 3-Oxododecanoyl-[acp] + NADPH + H+, EC 2.3.1.85
   NADP + D-3-Hydroxydodecanoyl-ACP <-> H + NADPH + 3-Oxododecanoyl-ACP  (cytosol)
   Genes: Fasn or Fasn

14. r0713 Dodecanoyl-[acyl-carrier protein] + Malonyl-[acyl-carrier protein] --> 3-Oxotetradecanoyl-[acp] + CO2 + Acyl-carrier protein, EC 2.3.1.85
   H + Dodecanoyl-ACP + Malonyl-[acyl-carrier protein] -> CO2 + acyl carrier protein + 3-Oxotetradecanoyl-ACP  (cytosol)
   Genes: Fasn or ENSG00000169710

15. r0701 (3R)-3-Hydroxytetradecanoyl-[acyl-carrier protein] + NADP+ --> 3-Oxotetradecanoyl-[acp] + NADPH + H+, EC 2.3.1.85
   NADP + (R)-3-Hydroxytetradecanoyl-ACP <-> NADPH + 3-Oxotetradecanoyl-ACP  (cytosol)
   Genes: Fasn or ENSG00000169710

16. r0772 Tetradecanoyl-[acp] + Malonyl-[acyl-carrier protein] --> 3-Oxohexadecanoyl-[acp] + CO2 + Acyl-carrier protein, EC 2.3.1.85
   H + Myristoyl-ACP + Malonyl-[acyl-carrier protein] -> CO2 + acyl carrier protein + 3-Oxohexadecanoyl-ACP  (cytosol)
   Genes: Fasn or ENSG00000169710

17. r0696 (3R)-3-Hydroxypalmitoyl-[acyl-carrier protein] + NADP+ --> 3-Oxohexadecanoyl-[acp] + NADPH + H+, EC 2.3.1.85
   NADP + (R)-3-Hydroxypalmitoyl-ACP <-> H + NADPH + 3-Oxohexadecanoyl-ACP  (cytosol)
   Genes: Fasn or ENSG00000169710

18. r0681 3R)-3-Hydroxybutanoyl-[acyl-carrier protein] --> But-2-enoyl-[acyl-carrier protein] + H2O, EC 2.3.1.85
   (R)-3-Hydroxybutanoyl-ACP <-> H2O + But-2-enoyl-ACP  (cytosol)
   Genes: Fasn or ENSG00000169710

19. r0682 Butyryl-[acp] + NADP+ --> But-2-enoyl-[acyl-carrier protein] + NADPH + H+, EC 2.3.1.85
   NADP + Butyryl-ACP <-> H + NADPH + But-2-enoyl-ACP  (cytosol)
   Genes: Fasn or ENSG00000169710

20. r0762 (R)-3-Hydroxyhexanoyl-[acp] --> trans-Hex-2-enoyl-[acp] + H2O, EC 2.3.1.85
   D-3-Hydroxyhexanoyl-ACP <-> H2O + (2E)-Hexenoyl-ACP  (cytosol)
   Genes: Fasn or ENSG00000169710

21. r0763 Hexanoyl-[acp] + NADP+ --> trans-Hex-2-enoyl-[acp] + NADPH + H+, EC 2.3.1.85
   NADP + Hexanoyl-ACP <-> H + NADPH + (2E)-Hexenoyl-ACP  (cytosol)
   Genes: Fasn or ENSG00000169710

22. r0695 (3R)-3-Hydroxyoctanoyl-[acyl-carrier protein] --> trans-Oct-2-enoyl-[acp] + H2O, EC 2.3.1.85
   (R)-3-Hydroxyoctanoyl-ACP <-> H2O + (2E)-Octenoyl-ACP  (cytosol)
   Genes: Fasn or ENSG00000169710

23. r0765 Octanoyl-[acp] + NADP+ --> trans-Oct-2-enoyl-[acp] + NADPH + H+, EC 2.3.1.85
   NADP + Octanoyl-ACP <-> H + NADPH + (2E)-Octenoyl-ACP  (cytosol)
   Genes: Fasn or ENSG00000169710

24. r0693 (3R)-3-Hydroxydecanoyl-[acyl-carrier protein] --> trans-Dec-2-enoyl-[acp] + H2O, EC 2.3.1.85
   (R)-3-Hydroxydecanoyl-ACP <-> H2O + (2E)-Decenoyl-ACP  (cytosol)
   Genes: Fasn or ENSG00000169710

25. r0767 Decanoyl-[acp] + NADP+ --> trans-Dec-2-enoyl-[acp] + NADPH + H+, EC 2.3.1.85
   NADP + Decanoyl-ACP <-> H + NADPH + (2E)-Decenoyl-ACP  (cytosol)
   Genes: Fasn or ENSG00000169710

26. r0770 (R)-3-Hydroxydodecanoyl-[acp] --> trans-Dodec-2-enoyl-[acp] + H2O, EC 2.3.1.85
   D-3-Hydroxydodecanoyl-ACP <-> H2O + (2E)-Dodecenoyl-ACP  (cytosol)
   Genes: Fasn or ENSG00000169710

27. r0712 Dodecanoyl-[acyl-carrier protein] + NADP+ --> trans-Dodec-2-enoyl-[acp] + NADPH + H+, EC 2.3.1.85
   NADP + Dodecanoyl-ACP <-> H + NADPH + (2E)-Dodecenoyl-ACP  (cytosol)
   Genes: Fasn or ENSG00000169710

28. r0702 (3R)-3-Hydroxytetradecanoyl-[acyl-carrier protein] --> trans-Tetradec-2-enoyl-[acp] + H2O, EC 2.3.1.85
   (R)-3-Hydroxytetradecanoyl-ACP <-> H2O + (2E)-Tetradecenoyl-ACP  (cytosol)
   Genes: Fasn or ENSG00000169710

29. r0771 Tetradecanoyl-[acp] + NADP+ --> trans-Tetradec-2-enoyl-[acp] + NADPH + H+, EC 2.3.1.85
   NADP + Myristoyl-ACP <-> H + NADPH + (2E)-Tetradecenoyl-ACP  (cytosol)
   Genes: Fasn or ENSG00000169710

30. r0697 (3R)-3-Hydroxypalmitoyl-[acyl-carrier protein] --> trans-Hexadec-2-enoyl-[acp] + H2O, EC 2.3.1.85
   (R)-3-Hydroxypalmitoyl-ACP <-> H2O + (2E)-Hexadecenoyl-ACP  (cytosol)
   Genes: Fasn or ENSG00000169710

31. r0773 Hexadecanoyl-[acp] + NADP+ --> trans-Hexadec-2-enoyl-[acp] + NADPH + H+, EC 2.3.1.85
   NADP + Palmitoyl-ACP <-> H + NADPH + (2E)-Hexadecenoyl-ACP  (cytosol)
   Genes: Fasn or ENSG00000169710

32. FA160ACPH Hexadecanoyl-[acp] + H2O --> Acyl-carrier protein + Hexadecanoic acid, EC 3.1.2.14
   H2O + Palmitoyl-ACP -> H + acyl carrier protein + Hexadecanoic acid  (cytosol)
   Genes: Fasn or ENSG00000169710

Subsystem: FA synthesis - cytosolic